One subsystem of AGORA2 Enterococcus faecalis B2535, a genome-scale metabolic model of Enterococcus faecalis B2535, version 2.01: 11 reactions and 16 genes.

1. S-adenosylhomocysteine nucleosidase reversible, EC 3.2.2.9
   S-Adenosyl-L-homocysteine + Water <=> Adenine + S-Ribosyl-L-homocysteine  (cytosol)
   Genes: S9Y_RS19675 and S9Y_RS19675

2. S-ribosylhomocysteine cleavage enzyme, EC 4.4.1.21
   S-Ribosyl-L-homocysteine => 4,5-dihydroxy-2,3-pentanedione + L-homocysteine  (cytosol)
   Genes: S9Y_RS10575

3. Cystathionine Beta-Synthase, EC 4.2.1.22
   L-homocysteine + L-serine => L-cystathionine + Water  (cytosol)
   Genes: 1157358.3.1517_5.peg or 1157358.3.279_8.peg

4. Cystathionine G-Lyase, EC 4.4.1.1
   L-cystathionine + Water => 2-Oxobutanoate + L-cysteine + Ammonium  (cytosol)
   Genes: S9Y_RS06245

5. Cysteine Desulfhydrase, EC 4.4.1.1
   L-cysteine + Water => Hydrogen sulfide + Ammonium + Pyruvate  (cytosol)
   Genes: S9Y_RS06245 or (S9Y_RS20635 or S9Y_RS18895)

6. cysteine synthase, EC 2.5.1.47
   O-Acetyl-L-serine + Hydrogen sulfide => Acetate + L-cysteine + proton  (cytosol)
   Genes: 1157358.3.1517_5.peg or 1157358.3.279_8.peg

7. cysteine synthase (Thiosulfate), EC 2.5.1.47
   O-Acetyl-L-serine + Reduced thioredoxin + thiosulfate(2-) <=> Acetate + L-cysteine + proton + Sulfite + Oxidized thioredoxin  (cytosol)
   Genes: S9Y_RS12525

8. L-methionine-S-oxide reductase, reversible, EC 1.8.4.13, 1.8.4.14
   L-Methionine Sulfoxide + Reduced thioredoxin <=> Water + L-methionine + Oxidized thioredoxin  (cytosol)
   Genes: S9Y_RS12980

9. Methionine Adenosyltransferase, EC 2.5.1.6
   ATP + Water + L-methionine => S-Adenosyl-L-methionine + hydrogenphosphate + Diphosphate  (cytosol)
   Genes: S9Y_RS08595

10. Serine acetyltransferase (EC 2.3.1.30)
   Acetyl-CoA + L-serine => O-Acetyl-L-serine + Coenzyme A  (cytosol)
   Genes: 1157358.3.1085_3.peg or 1157358.3.87_1.peg

11. L-Serine Ammonia-Lyase Ec:4.3.1.17
   L-serine => Ammonium + Pyruvate  (cytosol)
   Genes: (S9Y_RS19790 or S9Y_RS04810) and (S9Y_RS04815 or S9Y_RS19795)

Genes: S9Y_RS19675, S9Y_RS06245, S9Y_RS20635, S9Y_RS18895, 1157358.3.1517_5.peg, 1157358.3.279_8.peg, S9Y_RS12525, S9Y_RS08595, S9Y_RS12980, S9Y_RS10575, 1157358.3.1085_3.peg, 1157358.3.87_1.peg, S9Y_RS19790, S9Y_RS04810, S9Y_RS04815, S9Y_RS19795

Subsystem: Methionine and cysteine metabolism